One subsystem of Path2Models BMID000000142684, a genome-scale metabolic model of Desulfosporosinus acidiphilus (strain DSM 22704 / JCM 16185 / SJ4): 3 reactions and 3 genes.
The model assigns no subsystems; reactions are grouped by the KEGG pathway of their KEGG reaction, so a group may be only a fragment of its pathway. Arrows are two-way because the pipeline did not curate directions.

- 3-methyl-2-oxobutanoate + L-glutamate ⇌ L-valine zwitterion + 2-oxoglutarate in the intracellular. L-Valine:2-oxoglutarate aminotransferase (EC 2.6.1.42, 2.6.1.6), encoded by Desaci_3255 or Desaci_3322 or Desaci_4535.
- 2-oxoglutarate + L-isoleucine zwitterion ⇌ (S)-3-methyl-2-oxovalerate + L-glutamate in the intracellular. L-Isoleucine:2-oxoglutarate aminotransferase (EC 2.6.1.42, 2.6.1.67), encoded by Desaci_3255 or Desaci_3322 or Desaci_4535.
- 4-methyl-2-oxopentanoate + L-glutamate ⇌ L-leucine zwitterion + 2-oxoglutarate in the intracellular. L-Leucine:2-oxoglutarate aminotransferase (EC 2.6.1.42, 2.6.1.6, 2.6.1.67), encoded by Desaci_3255 or Desaci_3322 or Desaci_4535.

Genes: Desaci_3255, Desaci_3322, Desaci_4535

Subsystem: Glucosinolate biosynthesis